AGORA2 Veillonella montpellierensis DSM 17217: Pyrimidine synthesis
Organism: Veillonella montpellierensis DSM 17217
9 reactions and 16 genes.

1. Carbamoyl-Phosphate Synthase (Glutamine-Hydrolysing), EC 6.3.5.5
   2 ATP + L-glutamine + H2O + Bicarbonate → 2 ADP + Carbamoyl phosphate + L-glutamate + 2 H+ + phosphate  (cytosol)
   Genes: K357_RS0105655 and K357_RS0105650
   Rhea 18636; KEGG R00575; MetaNetX MNXR96485

2. aspartate carbamoyltransferase, EC 2.1.3.2
   L-aspartate + Carbamoyl phosphate → N-Carbamoyl-L-aspartate + H+ + phosphate  (cytosol)
   Genes: K357_RS0105640
   Rhea 20016; KEGG R01397; MetaNetX MNXR96080

3. Dihydroorotase, EC 3.5.2.3
   (S)-dihydroorotate + H2O ⇌ N-Carbamoyl-L-aspartate + H+  (cytosol)
   Genes: K357_RS0105645
   Rhea 24299; KEGG R01993; MetaNetX MNXR97428

4. CTP Synthase (Glutamine), EC 6.3.4.2
   ATP + L-glutamine + H2O + UTP → ADP + CTP + L-glutamate + 2 H+ + phosphate  (cytosol)
   Genes: K357_RS0107485
   Rhea 26429; KEGG R00573; MetaNetX MNXR96945

5. dihydoorotic acid dehydrogenase (quinone8), EC 1.3.5.2
   (S)-dihydroorotate + Ubiquinone-8 → Orotate + Ubiquinol-8  (cytosol)
   Genes: K357_RS0105665 and K357_RS0105660
   MetaNetX MNXR68704

6. Orotidine-5-phosphate pyrophosphate phosphoribosyltransferase, EC 2.4.2.10
   Orotate + 5-Phospho-alpha-D-ribose 1-diphosphate → Orotidine 5-phosphate + Diphosphate  (cytosol)
   Genes: K357_RS0101970
   MetaNetX MNXR69599

7. Orotidine-5-Phosphate Decarboxylase, EC 4.1.1.23
   H+ + Orotidine 5-phosphate → CO2 + UMP  (cytosol)
   Genes: K357_RS0101965
   Rhea 11599; KEGG R00965; MetaNetX MNXR102190

8. dihydroorotic acid (menaquinone-8), EC 1.3.5.2
   (S)-dihydroorotate + Menaquinone 8 → Menaquinol 8 + Orotate  (cytosol)
   Genes: K357_RS0105660 and K357_RS0105665
   MetaNetX MNXR26702

9. yUMP synthetase, EC 4.2.1.70
   alpha-D-Ribose 5-phosphate + uracil ⇌ H2O + Pseudouridine 5-phosphate  (cytosol)
   Genes: (K357_RS0100450 and K357_RS0104125) or (K357_RS0104840 and (K357_RS0100080 or K357_RS0104025 or K357_RS0101495) and K357_RS0103370)
   MetaNetX MNXR70083

Genes: K357_RS0105640, K357_RS0105655, K357_RS0105650, K357_RS0107485, K357_RS0105665, K357_RS0105660, K357_RS0105645, K357_RS0101965, K357_RS0101970, K357_RS0100450, K357_RS0104125, K357_RS0104840, K357_RS0100080, K357_RS0104025, K357_RS0101495, K357_RS0103370